One subsystem of Path2Models BMID000000141883, a genome-scale metabolic model of Verminephrobacter eiseniae (strain EF01-2): 12 reactions and 13 genes.
The model assigns no subsystems; reactions are grouped by the KEGG pathway of their KEGG reaction, so a group may be only a fragment of its pathway. Arrows are two-way because the pipeline did not curate directions.

1. ATP:FMN adenylyltransferase, EC 2.7.7.2
   H(+) + ATP + flavin mononucleotide <=> diphosphate(3-) + FAD  (intracellular)
   Genes: VEIS_RS10300 [Veis_2108] or MetaCyc_GHY5_2129_MONOMER

2. GTP 7,8-8,9-dihydrolase (diphosphate-forming), EC 3.5.4.25
   3 H2O + GTP <=> 2 H(+) + diphosphate(3-) + formate + 2,5-diamino-4-hydroxy-6-(5-phosphonatoribosylamino)pyrimidine(3-)  (intracellular)
   Genes: ribBA [Veis_4791] or MetaCyc_GHY5_4845_MONOMER

3. 2,5-Diamino-6-hydroxy-4-(5-phosphoribosylamino)-pyrimidine 2-aminohydrolase, EC 3.5.4.26
   H(+) + H2O + 2,5-diamino-4-hydroxy-6-(5-phosphonatoribosylamino)pyrimidine(3-) <=> NH4(+) + 5-amino-6-(5-phospho-D-ribosylamino)uracil  (intracellular)
   Genes: ribD [Veis_2821] or MetaCyc_GHY5_2852_MONOMER

4. 5-amino-6-(5-phosphoribitylamino)uracil:NADP+ 1'-oxidoreductase, EC 1.1.1.193
   H(+) + 5-amino-6-(5-phospho-D-ribosylamino)uracil + NADPH <=> 5-amino-6-(5-phospho-D-ribitylamino)uracil + NADP(+)  (intracellular)
   Genes: ribD [Veis_2821] or MetaCyc_GHY5_2852_MONOMER

5. R07280, EC 3.1.3.-
   5-amino-6-(D-ribitylamino)uracil + phosphate <=> 5-amino-6-(5-phospho-D-ribitylamino)uracil + H2O  (intracellular)

6. FMNH2:NADP+ oxidoreductase, EC 1.5.1.-, 1.5.1.29, 1.5.1.38, 1.5.1.39
   2 H(+) + flavin mononucleotide + NADPH <=> FMNH2 + NADP(+)  (intracellular)
   Genes: MetaCyc_GHY5_1073_MONOMER or MetaCyc_GHY5_4698_MONOMER

7. FMNH2:NAD+ oxidoreductase, EC 1.5.1.-, 1.5.1.29, 1.5.1.39, 1.5.1.41, 1.5.1.42
   2 H(+) + NADH(2-) + flavin mononucleotide <=> FMNH2 + NAD(+)  (intracellular)
   Genes: MetaCyc_GHY5_4101_MONOMER

8. D-ribulose 5-phosphate formate-lyase (L-3,4-dihydroxybutan-2-one 4-phosphate-forming), EC 4.1.99.12
   H(+) + 1-deoxy-L-glycero-tetrulose 4-phosphate + formate <=> D-ribulose 5-phosphate(2-)  (intracellular)
   Genes: ribBA [Veis_4791] or MetaCyc_GHY5_4845_MONOMER

9. ATP:riboflavin 5'-phosphotransferase, EC 2.7.1.26
   H(+) + flavin mononucleotide + ADP <=> riboflavin + ATP  (intracellular)
   Genes: VEIS_RS10300 [Veis_2108] or MetaCyc_GHY5_2129_MONOMER

10. 6,7-Dimethyl-8-(1-D-ribityl)lumazine:6,7-dimethyl-8-(1-D-ribityl)lumazine 2,3-butanediyltransferase, EC 2.5.1.9
   H(+) + riboflavin + 5-amino-6-(D-ribitylamino)uracil <=> H(+) + 2 6,7-dimethyl-8-(1-D-ribityl)lumazine  (intracellular)
   Genes: VEIS_RS21455 [Veis_4434] or MetaCyc_GHY5_4486_MONOMER or MetaCyc_GHY5_4846_MONOMER

11. 5-amino-6-(D-ribitylamino)uracil butanedionetransferase, EC 2.5.1.78, 2.5.1.9
   H(+) + 6,7-dimethyl-8-(1-D-ribityl)lumazine + 2 H2O + phosphate <=> H(+) + 1-deoxy-L-glycero-tetrulose 4-phosphate + 5-amino-6-(D-ribitylamino)uracil  (intracellular)
   Genes: ribH [Veis_4792] or MetaCyc_GHY5_4846_MONOMER

12. CTP:riboflavin 5'-phosphotransferase, EC 2.7.1.161
   H(+) + CDP + flavin mononucleotide <=> riboflavin + CTP(3-)  (intracellular)
   Genes: VEIS_RS10300 [Veis_2108]

Genes: ribBA, MetaCyc_GHY5_4845_MONOMER, VEIS_RS10300, MetaCyc_GHY5_2129_MONOMER, ribD, MetaCyc_GHY5_2852_MONOMER, ribH, MetaCyc_GHY5_4846_MONOMER, VEIS_RS21455, MetaCyc_GHY5_4486_MONOMER, MetaCyc_GHY5_1073_MONOMER, MetaCyc_GHY5_4698_MONOMER, MetaCyc_GHY5_4101_MONOMER

Subsystem: Riboflavin metabolism